Lactobacillus lindneri DSM 20690 = JCM 11027 (Tjmoutinho/Lactobacillus): Reactions with no subsystem (part 1 of 2)
Organism: Fructilactobacillus lindneri DSM 20690 = JCM 11027
241 reactions and 192 genes.

1. N-Acyl-L-aspartate amidohydrolase, EC 3.5.1.15
   H2O + N-Acyl-L-aspartate <=> L-Aspartate + Carboxylic acid  (cytosol)
   Genes: 1122148_._5_._peg_._117

2. aminopeptidase, EC 3.4.13.18
   H2O + gly-asp-L <=> Glycine + L-Aspartate  (cytosol)
   Genes: 1122148_._5_._peg_._217

3. Gly-Phe aminopeptidase, EC 3.4.11.2
   H2O + Gly-Phe <=> Glycine + L-Phenylalanine  (cytosol)
   Genes: 1122148_._5_._peg_._217

4. aminopeptidase, EC 3.4.13.18
   H2O + L-alanylglycine <=> Glycine + L-Alanine  (cytosol)
   Genes: 1122148_._5_._peg_._217

5. Gly-Try aminopeptidase, EC 3.4.11.2
   H2O + Gly-Tyr <=> Glycine + L-Tyrosine  (cytosol)
   Genes: 1122148_._5_._peg_._217

6. aminopeptidase, EC 3.4.13.18
   H2O + Gly-Gln <=> Glycine + L-Glutamine  (cytosol)
   Genes: 1122148_._5_._peg_._217

7. Gly-Cys aminopeptidase, EC 3.4.11.2
   H2O + Gly-Cys <=> Glycine + L-Cysteine  (cytosol)
   Genes: 1122148_._5_._peg_._217

8. methionyl aminopeptidase
   H2O + gly-glu-L <=> L-Glutamate + Glycine  (cytosol)
   Genes: 1122148_._5_._peg_._217

9. 10-Formyltetrahydrofolate:L-glutamate ligase (ADP-forming), EC 6.3.2.12, 6.3.2.17
   ATP + L-Glutamate + 10-Formyltetrahydrofolate => ADP + Phosphate + H+ + 10-Formyl-THF-L-glutamate  (cytosol)
   Genes: 1122148_._5_._peg_._736 and 1122148_._5_._peg_._736

10. methionyl aminopeptidase
   H2O + ala-L-glu-L <=> L-Glutamate + L-Alanine  (cytosol)
   Genes: 1122148_._5_._peg_._217

11. 4-Hydroxy-L-glutamate:2-oxoglutarate aminotransferase, EC 2.6.1.23
   2-Oxoglutarate + 4-Hydroxy-L-glutamate <=> L-Glutamate + 4-Hydroxy-2-oxoglutarate  (cytosol)
   Genes: 1122148_._5_._peg_._1055 or 1122148_._5_._peg_._1056 or 1122148_._5_._peg_._1498 or 1122148_._5_._peg_._92

12. ATP:L-glutamate 1-phosphotransferase, EC 2.7.2.13
   ATP + L-Glutamate + H+ <=> ADP + L-Glutamyl 1-phosphate  (cytosol)
   Genes: 1122148_._5_._peg_._859

13. GramPositiveBiomass auto biomass
   41.2914 ATP + 0.00793966 NAD + 0.00793966 NADP + 0.00793966 CoA + 0.00793966 FAD + 0.00793966 Pyridoxal phosphate + 0.00793966 S-Adenosyl-L-methionine + 0.261005 L-Glutamate + 0.00793966 Heme + 0.00793966 Mn2+ + 0.409331 Glycine + 0.00793966 Zn2+ + 0.267561 L-Alanine + 0.0424026 GTP + 0.323695 L-Lysine + 0.148326 L-Aspartate + 0.00793966 GSH + 0.00793966 Sulfate + 0.193398 L-Arginine + 0.0261242 CTP + 0.261005 L-Glutamine + 0.216753 L-Serine + 0.00793966 TPP + 0.00793966 Cu2+ + 0.113498 L-Methionine + 0.0282247 UTP + 0.00793966 Ca2+ + 0.0544956 L-Tryptophan + 0.176189 L-Phenylalanine + 41.257 H+ + 0.11104 L-Tyrosine + 0.056954 L-Cysteine + 0.00793966 Tetrahydrofolate + 0.00793966 Cl- + 0.34746 L-Leucine + 0.0177071 dATP + 0.00793966 Putrescine + 0.0819482 L-Histidine + 0.161028 L-Proline + 0.148326 L-Asparagine + 0.00793966 Co2+ + 0.307716 L-Valine + 0.186842 L-Threonine + 0.00793966 Calomide + 0.00793966 10-Formyltetrahydrofolate + 0.00793966 K+ + 0.00793966 Riboflavin + 0.0091707 dGTP + 0.00793966 Mg + 0.00793966 Spermidine + 0.270429 L-Isoleucine + 0.00793966 5-Methyltetrahydrofolate + 0.0091707 dCTP + 0.0177071 TTP + 0.00793966 Siroheme + 0.00180606 Bactoprenyl diphosphate + 0.00793966 Fe2+ + 0.00793966 fe3 + 0.00180606 tcam + 0.00793966 ACP + 0.00793966 2-Demethylmenaquinone 8 + 0.00793966 Menaquinone 8 + 0.00858713 phosphatidylethanolamine dioctadecanoyl + 0.00858713 Phosphatidylglycerol dioctadecanoyl + 0.00793966 Ubiquinone-8 + 0.00180606 Peptidoglycan polymer (n subunits) + 0.00180606 glycerol teichoic acid (n=45), linked, unsubstituted + 0.00180606 glycerol teichoic acid (n=45), linked, D-ala substituted + 0.00180606 glycerol teichoic acid (n=45), linked, glucose substituted + 0.00858713 Diisoheptadecanoylphosphatidylethanolamine + 0.00858713 Dianteisoheptadecanoylphosphatidylethanolamine + 0.00858713 Diisoheptadecanoylphosphatidylglycerol + 0.00858713 Dianteisoheptadecanoylphosphatidylglycerol + 0.00180606 Stearoyllipoteichoic acid (n=24), linked, unsubstituted + 0.00180606 Isoheptadecanoyllipoteichoic acid (n=24), linked, unsubstituted + 0.00180606 Anteisoheptadecanoyllipoteichoic acid (n=24), linked, unsubstituted + 0.00180606 Stearoyllipoteichoic acid (n=24), linked, glucose substituted + 0.00180606 Isoheptadecanoyllipoteichoic acid (n=24), linked, glucose substituted + 0.00180606 Anteisoheptadecanoyllipoteichoic acid (n=24), linked, glucose substituted + 0.00180606 Stearoyllipoteichoic acid (n=24), linked, N-acetyl-D-glucosamine + 0.00180606 Isoheptadecanoyllipoteichoic acid (n=24), linked, N-acetyl-D-glucosamine + 0.00180606 Anteisoheptadecanoyllipoteichoic acid (n=24), linked, N-acetyl-D-glucosamine + 0.00180606 Stearoyllipoteichoic acid (n=24), linked, D-alanine substituted + 0.00180606 Isoheptadecanoyllipoteichoic acid (n=24), linked, D-alanine substituted + 0.00180606 Anteisoheptadecanoyllipoteichoic acid (n=24), linked, D-alanine substituted + 0.00858713 Stearoylcardiolipin (B. subtilis) + 0.00858713 Isoheptadecanoylcardiolipin (B. subtilis) + 0.00858713 Anteisoheptadecanoylcardiolipin (B. subtilis) + Protein biosynthesis + DNA replication + RNA transcription => 45.354 H2O + 41.257 ADP + 41.2491 Phosphate + 0.184902 PPi + 0.00793966 Dimethylbenzimidazole + 0.00793966 Cobinamide + Biomass + 0.00793966 apo-ACP + 0.00722423 Peptidoglycan polymer (n-1 subunits)  (cytosol)

14. Peptidoglycan subunit synthesis
   Undecaprenyl-diphospho-N-acetylmuramoyl--N-acetylglucosamine-L-ala-D-glu-meso-2-6-diaminopimeloyl-D-ala-D-ala + Peptidoglycan polymer (n-1 subunits) <=> Bactoprenyl diphosphate + Peptidoglycan polymer (n subunits)  (cytosol)
   Genes: 1122148_._5_._peg_._660

15. Teichoic acid (D-alanine substituted) export, EC 3.6.3.40
   Prenol-45n teichoic acid-alanine substituted + Peptidoglycan polymer (n-1 subunits) => H+ + Undecaprenylphosphate + glycerol teichoic acid (n=45), linked, D-ala substituted  (cytosol)

16. Teichoic acid (unsubstituted) export, EC 3.6.3.40
   Prenol-45n teichoic acid + Peptidoglycan polymer (n-1 subunits) => H+ + Undecaprenylphosphate + glycerol teichoic acid (n=45), linked, unsubstituted  (cytosol)

17. Teichoic acid (glucose substituted) export, EC 3.6.3.40
   Prenol-45n teichoic acid-glucose substituted + Peptidoglycan polymer (n-1 subunits) => H+ + Undecaprenylphosphate + glycerol teichoic acid (n=45), linked, glucose substituted  (cytosol)

18. methionyl aminopeptidase
   H2O + ala-L-Thr-L <=> L-Alanine + L-Threonine  (cytosol)
   Genes: 1122148_._5_._peg_._217

19. aminopeptidase, EC 3.4.13.18
   H2O + Ala-Gln <=> L-Alanine + L-Glutamine  (cytosol)
   Genes: 1122148_._5_._peg_._217

20. aminopeptidase, EC 3.4.13.18
   H2O + ala-L-asp-L <=> L-Alanine + L-Aspartate  (cytosol)
   Genes: 1122148_._5_._peg_._217

21. aminopeptidase, EC 3.4.13.18
   H2O + Ala-His <=> L-Alanine + L-Histidine  (cytosol)
   Genes: 1122148_._5_._peg_._217

22. methionyl aminopeptidase
   H2O + H+ + met-L-ala-L <=> L-Alanine + L-Methionine  (cytosol)
   Genes: 1122148_._5_._peg_._217

23. aminopeptidase, EC 3.4.13.18
   H2O + Gly-Met <=> Glycine + L-Methionine  (cytosol)
   Genes: 1122148_._5_._peg_._217

24. Gly-Leu aminopeptidase, EC 3.4.11.2
   H2O + Gly-Leu <=> Glycine + L-Leucine  (cytosol)
   Genes: 1122148_._5_._peg_._217

25. Glycodeoxycholate amidohydrolase, EC 3.5.1.24
   H2O + Glycodeoxycholate <=> Glycine + Deoxycholate  (cytosol)
   Genes: 1122148_._5_._peg_._39 or 1122148_._5_._peg_._454

26. methionyl aminopeptidase
   H2O + gly-asn-L <=> Glycine + L-Asparagine  (cytosol)
   Genes: 1122148_._5_._peg_._217

27. Taurodeoxycholate amidohydrolase, EC 3.5.1.24
   H2O + Taurodeoxycholate <=> Taurine + Deoxycholate  (cytosol)
   Genes: 1122148_._5_._peg_._39 or 1122148_._5_._peg_._454

28. thiazole phosphate synthesis
   ATP + L-Tyrosine + L-Cysteine + 1-deoxy-D-xylulose5-phosphate => H2O + CO2 + PPi + AMP + L-Alanine + 2 H+ + 4-Methyl-5--2-phosphoethyl-thiazole + 4-Hydroxy-benzylalcohol  (cytosol)
   Genes: 1122148_._5_._peg_._1212

29. O-Acylcarnitine acylhydrolase, EC 3.1.1.28
   H2O + O-Acylcarnitine <=> Carboxylic acid + H+ + Carnitine  (cytosol)
   Genes: 1122148_._5_._peg_._1301 or 1122148_._5_._peg_._886

30. (S,S)-Butane-2,3-diol:NAD+ oxidoreductase
   NAD + (S,S)-2,3-Butanediol <=> NADH + H+ + (S)-Acetoin  (cytosol)
   Genes: 1122148_._5_._peg_._1462

31. [Acyl-carrier-protein] acetyltransferase
   CoA + Myristoyl-ACP <=> Myristoyl-CoA + ACP  (cytosol)
   Genes: 1122148_._5_._peg_._242

32. stearyl-ACP:[acyl-carrier-protein] transferase, EC 2.3.1.3
   CoA + H+ + Octodecanoyl-ACP <=> strcoa + ACP  (cytosol)
   Genes: 1122148_._5_._peg_._242

33. 13-methyl-tetra-decanoyl-ACP:[acyl-carrier-protein] transferase, EC 2.3.1.0
   CoA + 2 H+ + 13-methyl-tetra-decanoyl-ACP <=> fa3coa + ACP  (cytosol)
   Genes: 1122148_._5_._peg_._242

34. 2-methylbutanoyl-CoA:[acyl-carrier-protein] transferase, EC 2.3.1.0
   2-Methylbutyryl-CoA + ACP <=> CoA + H+ + 2-methylbutyryl-ACP  (cytosol)
   Genes: 1122148_._5_._peg_._242

35. 4-methyl-3-oxo-hexanoyl-ACP:malonyl-[acyl-carrier-protein] C-acyltransferase (decarboxylating), EC 2.3.1.0
   Malonyl-acyl-carrierprotein- + 2-methylbutyryl-ACP => CO2 + ACP + 4-methyl-3-oxo-hexanoyl-ACP  (cytosol)
   Genes: 1122148_._5_._peg_._240 and 1122148_._5_._peg_._244

36. 2-methylpropionyl-CoA:[acyl-carrier-protein] transferase, EC 2.3.1.0
   Isobutyryl-CoA + ACP <=> CoA + H+ + isobutyryl-ACP  (cytosol)
   Genes: 1122148_._5_._peg_._242

37. 2-methylpropionyl-ACP:malonyl-[acyl-carrier-protein] C-acyltransferase (decarboxylating), EC 2.3.1.0
   Malonyl-acyl-carrierprotein- + isobutyryl-ACP => CO2 + ACP + 4-methyl-3-oxo-pentanoyl-ACP  (cytosol)
   Genes: 1122148_._5_._peg_._240 and 1122148_._5_._peg_._244

38. 14-methyl-hexa-decanoyl-ACP:[acyl-carrier-protein] transferase, EC 2.3.1.0
   CoA + 2 H+ + 14-methyl-hexa-decanoyl-ACP <=> fa12coa + ACP  (cytosol)
   Genes: 1122148_._5_._peg_._242

39. anteisoheptadecanoyl-glycerol-3-phosphate O-acyltransferase, EC 2.3.1.15
   Glycerol-3-phosphate + fa12coa => CoA + 1-anteisoheptadecanoyl-sn-glycerol 3-phosphate  (cytosol)

40. anteisoheptadecanoyl-1-acylglycerol-3-phosphate O-acyltransferase, EC 2.3.1.51
   fa12coa + 1-anteisoheptadecanoyl-sn-glycerol 3-phosphate => CoA + H+ + 1,2-dianteisoheptadecanoyl-sn-glycerol 3-phosphate  (cytosol)

41. anteisoheptadecanoyl-phosphatidate cytidylyltransferase, EC 2.7.7.41
   CTP + 1,2-dianteisoheptadecanoyl-sn-glycerol 3-phosphate <=> PPi + H+ + CDP-1,2-dianteisoheptadecanoylglycerol  (cytosol)
   Genes: 1122148_._5_._peg_._418

42. anteisoheptadecanoyl-CDPdiacylglycerol:sn-glycerol-3-phosphate 3-phosphatidyltransferase, EC 2.7.8.5
   Glycerol-3-phosphate + CDP-1,2-dianteisoheptadecanoylglycerol <=> CMP + Dianteisoheptadecanoylphosphatidylglycerophosphate  (cytosol)
   Genes: 1122148_._5_._peg_._726

43. anteisoheptadecanoyl-Phosphatidylglycerophosphate phosphohydrolase, EC 3.1.3.27
   H2O + Dianteisoheptadecanoylphosphatidylglycerophosphate => Phosphate + H+ + Dianteisoheptadecanoylphosphatidylglycerol  (cytosol)

44. anteisoheptadecanoyl-cardiolipin synthase
   2 Dianteisoheptadecanoylphosphatidylglycerol => Glycerol + Anteisoheptadecanoylcardiolipin (B. subtilis)  (cytosol)

45. anteisoheptadecanoyl-CDPdiacylglycerol-serine O-phosphatidyltransferase, EC 2.7.8.8
   L-Serine + CDP-1,2-dianteisoheptadecanoylglycerol => CMP + 2 H+ + Dianteisoheptadecanoylphosphatidylserine  (cytosol)

46. anteisoheptadecanoyl-phosphatidylserine decarboxylase, EC 4.1.1.65
   2 H+ + Dianteisoheptadecanoylphosphatidylserine => CO2 + Dianteisoheptadecanoylphosphatidylethanolamine  (cytosol)

47. anteisoheptadecanoyl-Diacylglycerol kinase, EC 2.7.1.107
   ADP + 1,2-dianteisoheptadecanoyl-sn-glycerol 3-phosphate => ATP + 1,2-Dianteisoheptadecanoyl-sn-glycerol  (cytosol)

48. anteisoheptadecanoyl-UDP-glucosyltransferase (monoglucosyl)
   UDP-glucose + 1,2-Dianteisoheptadecanoyl-sn-glycerol => UDP + Monoglucosyl-1,2 dianteisoheptadecanoylglycerol  (cytosol)

49. anteisoheptadecanoyl-UDP-glucosyltransferase (diglucosyl)
   UDP-glucose + Monoglucosyl-1,2 dianteisoheptadecanoylglycerol => UDP + Diglucosyl-1,2 dianteisoheptadecanoylglycerol  (cytosol)

50. anteisoheptadecanoyl-lipoteichoic acid synthesis (n=24), linked, unsubstituted, EC 2.7.8.12
   24 CDPglycerol + Diglucosyl-1,2 dianteisoheptadecanoylglycerol => 24 CMP + 24 H+ + Anteisoheptadecanoyllipoteichoic acid (n=24), linked, unsubstituted  (cytosol)

51. anteisoheptadecanoyl-lipoteichoic acid synthesis (n=24), linked, glucose substituted, EC 2.4.1.52
   24 UDP-glucose + Anteisoheptadecanoyllipoteichoic acid (n=24), linked, unsubstituted => 24 UDP + Anteisoheptadecanoyllipoteichoic acid (n=24), linked, glucose substituted  (cytosol)

52. anteisoheptadecanoyl-lipoteichoic acid synthesis (n=24), unlinked, D-alanine substituted
   24 ATP + 24 D-Alanine + Anteisoheptadecanoyllipoteichoic acid (n=24), linked, unsubstituted => 24 PPi + 24 AMP + 48 H+ + Anteisoheptadecanoyllipoteichoic acid (n=24), linked, D-alanine substituted  (cytosol)

53. anteisoheptadecanoyl-lipoteichoic acid synthesis (n=24), linked, N-acetylglucosamine substituted, EC 2.7.8.-
   24 UDP-N-acetylglucosamine + Anteisoheptadecanoyllipoteichoic acid (n=24), linked, unsubstituted => 24 UDP + Anteisoheptadecanoyllipoteichoic acid (n=24), linked, N-acetyl-D-glucosamine  (cytosol)

54. 12-methyl-tetra-decanoyl-ACP:[acyl-carrier-protein] transferase, EC 2.3.1.0
   CoA + 2 H+ + 12-methyl-tetra-decanoyl-ACP <=> fa4coa + ACP  (cytosol)
   Genes: 1122148_._5_._peg_._242

55. 12-methyl-tridecanoyl-ACP:[acyl-carrier-protein] transferase, EC 2.3.1.0
   CoA + 2 H+ + 12-methyl-tridecanoyl-ACP <=> fa1coa + ACP  (cytosol)
   Genes: 1122148_._5_._peg_._242

56. 15-methyl-hexa-decanoyl-ACP:[acyl-carrier-protein] transferase, EC 2.3.1.0
   CoA + 2 H+ + 15-methyl-hexa-decanoyl-ACP <=> fa11coa + ACP  (cytosol)
   Genes: 1122148_._5_._peg_._242

57. isoheptadecanoyl-glycerol-3-phosphate O-acyltransferase, EC 2.3.1.15
   Glycerol-3-phosphate + fa11coa => CoA + 1-isoheptadecanoyl-sn-glycerol 3-phosphate  (cytosol)

58. isoheptadecanoyl-1-acylglycerol-3-phosphate O-acyltransferase, EC 2.3.1.51
   fa11coa + 1-isoheptadecanoyl-sn-glycerol 3-phosphate => CoA + H+ + 1,2-diisoheptadecanoyl-sn-glycerol 3-phosphate  (cytosol)

59. isoheptadecanoyl-phosphatidate cytidylyltransferase, EC 2.7.7.41
   CTP + 1,2-diisoheptadecanoyl-sn-glycerol 3-phosphate <=> PPi + H+ + CDP-1,2-diisoheptadecanoylglycerol  (cytosol)
   Genes: 1122148_._5_._peg_._418

60. isoheptadecanoyl-CDPdiacylglycerol:sn-glycerol-3-phosphate 3-phosphatidyltransferase, EC 2.7.8.5
   Glycerol-3-phosphate + CDP-1,2-diisoheptadecanoylglycerol <=> CMP + Diisoheptadecanoylphosphatidylglycerophosphate  (cytosol)
   Genes: 1122148_._5_._peg_._726

61. isoheptadecanoyl-Phosphatidylglycerophosphate phosphohydrolase, EC 3.1.3.27
   H2O + Diisoheptadecanoylphosphatidylglycerophosphate => Phosphate + H+ + Diisoheptadecanoylphosphatidylglycerol  (cytosol)

62. isoheptadecanoyl-cardiolipin synthase
   2 Diisoheptadecanoylphosphatidylglycerol => Glycerol + Isoheptadecanoylcardiolipin (B. subtilis)  (cytosol)

63. isoheptadecanoyl-CDPdiacylglycerol-serine O-phosphatidyltransferase, EC 2.7.8.8
   L-Serine + CDP-1,2-diisoheptadecanoylglycerol => CMP + 2 H+ + Diisoheptadecanoylphosphatidylserine  (cytosol)

64. isoheptadecanoyl-phosphatidylserine decarboxylase, EC 4.1.1.65
   2 H+ + Diisoheptadecanoylphosphatidylserine => CO2 + Diisoheptadecanoylphosphatidylethanolamine  (cytosol)

65. isoheptadecanoyl-Diacylglycerol kinase, EC 2.7.1.107
   ADP + 1,2-diisoheptadecanoyl-sn-glycerol 3-phosphate => ATP + 1,2-Diisoheptadecanoyl-sn-glycerol  (cytosol)

66. isoheptadecanoyl-UDP-glucosyltransferase (monoglucosyl)
   UDP-glucose + 1,2-Diisoheptadecanoyl-sn-glycerol => UDP + Monoglucosyl-1,2 diisoheptadecanoylglycerol  (cytosol)

67. isoheptadecanoyl-UDP-glucosyltransferase (diglucosyl)
   UDP-glucose + Monoglucosyl-1,2 diisoheptadecanoylglycerol => UDP + Diglucosyl-1,2 diisoheptadecanoylglycerol  (cytosol)

68. isoheptadecanoyl-lipoteichoic acid synthesis (n=24), linked, unsubstituted, EC 2.7.8.12
   24 CDPglycerol + Diglucosyl-1,2 diisoheptadecanoylglycerol => 24 CMP + 24 H+ + Isoheptadecanoyllipoteichoic acid (n=24), linked, unsubstituted  (cytosol)

69. isoheptadecanoyl-lipoteichoic acid synthesis (n=24), unlinked, D-alanine substituted
   24 ATP + 24 D-Alanine + Isoheptadecanoyllipoteichoic acid (n=24), linked, unsubstituted => 24 PPi + 24 AMP + 48 H+ + Isoheptadecanoyllipoteichoic acid (n=24), linked, D-alanine substituted  (cytosol)

70. isoheptadecanoyl-lipoteichoic acid synthesis (n=24), linked, glucose substituted, EC 2.4.1.52
   24 UDP-glucose + Isoheptadecanoyllipoteichoic acid (n=24), linked, unsubstituted => 24 UDP + Isoheptadecanoyllipoteichoic acid (n=24), linked, glucose substituted  (cytosol)

71. isoheptadecanoyl-lipoteichoic acid synthesis (n=24), linked, N-acetylglucosamine substituted, EC 2.7.8.-
   24 UDP-N-acetylglucosamine + Isoheptadecanoyllipoteichoic acid (n=24), linked, unsubstituted => 24 UDP + Isoheptadecanoyllipoteichoic acid (n=24), linked, N-acetyl-D-glucosamine  (cytosol)

72. 14-methyl-pentadecanoyl-ACP:[acyl-carrier-protein] transferase, EC 2.3.1.0
   CoA + 2 H+ + 14-methyl-pentadecanoyl-ACP <=> fa6coa + ACP  (cytosol)
   Genes: 1122148_._5_._peg_._242

73. 3-methylbutanoyl-CoA:[acyl-carrier-protein] transferase, EC 2.3.1.0
   Isovaleryl-CoA + ACP <=> CoA + H+ + isovaleryl-ACP  (cytosol)
   Genes: 1122148_._5_._peg_._242

74. 3-methylbutanoyl-ACP:malonyl-[acyl-carrier-protein] C-acyltransferase (decarboxylating), EC 2.3.1.0
   Malonyl-acyl-carrierprotein- + isovaleryl-ACP => CO2 + ACP + 5-methyl-3-oxo-hexanoyl-ACP  (cytosol)
   Genes: 1122148_._5_._peg_._240 and 1122148_._5_._peg_._244

75. 5-methyl-3-oxo-hexanoyl-ACP:NADP+ oxidoreductase, EC 1.1.1.0
   NADPH + H+ + 5-methyl-3-oxo-hexanoyl-ACP => NADP + 5-methyl-3-hydroxy-hexanoyl-ACP  (cytosol)

76. 5-methyl-3-hydroxy-hexanoyl-ACP hydro-lyase, EC 4.2.1.0
   5-methyl-3-hydroxy-hexanoyl-ACP => H2O + 5-methyl-trans-hex-2-enoyl-ACP  (cytosol)

77. 5-methyl-trans-hex-2-enoyl-ACP:NAD+ oxidoreductase (A-specific), EC 1.3.1.0
   NADH + H+ + 5-methyl-trans-hex-2-enoyl-ACP => NAD + 5-methyl-hexanoyl-ACP  (cytosol)
   Genes: 1122148_._5_._peg_._234

78. 5-methyl-hexanoyl-ACP:malonyl-[acyl-carrier-protein] C-acyltransferase (decarboxylating), EC 2.3.1.0
   Malonyl-acyl-carrierprotein- + 5-methyl-hexanoyl-ACP => CO2 + ACP + 7-methyl-3-oxo-octanoyl-ACP  (cytosol)
   Genes: 1122148_._5_._peg_._240 and 1122148_._5_._peg_._244

79. 7-methyl-3-oxo-octanoyl-ACP:NADP+ oxidoreductase, EC 1.1.1.0
   NADPH + H+ + 7-methyl-3-oxo-octanoyl-ACP => NADP + 7-methyl-3-hydroxy-octanoyl-ACP  (cytosol)

80. 7-methyl-3-hydroxy-octanoyl-ACP hydro-lyase, EC 4.2.1.0
   7-methyl-3-hydroxy-octanoyl-ACP => H2O + 7-methyl-trans-oct-2-enoyl-ACP  (cytosol)

81. 7-methyl-trans-oct-2-enoyl-ACP:NAD+ oxidoreductase (A-specific), EC 1.3.1.0
   NADH + H+ + 7-methyl-trans-oct-2-enoyl-ACP => NAD + 7-methyl-octanoyl-ACP  (cytosol)
   Genes: 1122148_._5_._peg_._234

82. 7-methyl-octanoyl-ACP:malonyl-[acyl-carrier-protein] C-acyltransferase (decarboxylating), EC 2.3.1.0
   Malonyl-acyl-carrierprotein- + 7-methyl-octanoyl-ACP => CO2 + ACP + 9-methyl-3-oxo-decanoyl-ACP  (cytosol)
   Genes: 1122148_._5_._peg_._240 and 1122148_._5_._peg_._244

83. 9-methyl-3-oxo-decanoyl-ACP:NADP+ oxidoreductase, EC 1.1.1.0
   NADPH + H+ + 9-methyl-3-oxo-decanoyl-ACP => NADP + 9-methyl-3-hydroxy-decanoyl-ACP  (cytosol)

84. 9-methyl-3-hydroxy-decanoyl-ACP hydro-lyase, EC 4.2.1.0
   9-methyl-3-hydroxy-decanoyl-ACP => H2O + 9-methyl-trans-dec-2-enoyl-ACP  (cytosol)

85. 9-methyl-trans-dec-2-enoyl-ACP:NAD+ oxidoreductase (A-specific), EC 1.3.1.0
   NADH + H+ + 9-methyl-trans-dec-2-enoyl-ACP => NAD + 9-methyl-decanoyl-ACP  (cytosol)
   Genes: 1122148_._5_._peg_._234

86. 9-methyl-decanoyl-ACP:malonyl-[acyl-carrier-protein] C-acyltransferase (decarboxylating), EC 2.3.1.0
   Malonyl-acyl-carrierprotein- + 9-methyl-decanoyl-ACP => CO2 + ACP + 11-methyl-3-oxo-dodecanoyl-ACP  (cytosol)
   Genes: 1122148_._5_._peg_._240 and 1122148_._5_._peg_._244

87. 11-methyl-3-oxo-dodecanoyl-ACP:NADP+ oxidoreductase, EC 1.1.1.0
   NADPH + H+ + 11-methyl-3-oxo-dodecanoyl-ACP => NADP + 11-methyl-3-hydroxy-dodecanoyl-ACP  (cytosol)

88. 11-methyl-3-hydroxy-dodecanoyl-ACP hydro-lyase, EC 4.2.1.0
   11-methyl-3-hydroxy-dodecanoyl-ACP => H2O + 11-methyl-trans-dodec-2-enoyl-ACP  (cytosol)

89. 11-methyl-trans-dodec-2-enoyl-ACP:NAD+ oxidoreductase (A-specific), EC 1.3.1.0
   NADH + H+ + 11-methyl-trans-dodec-2-enoyl-ACP => NAD + 11-methyl-dodecanoyl-ACP  (cytosol)
   Genes: 1122148_._5_._peg_._234

90. 11-methyl-dodecanoyl-ACP:malonyl-[acyl-carrier-protein] C-acyltransferase (decarboxylating), EC 2.3.1.0
   Malonyl-acyl-carrierprotein- + 11-methyl-dodecanoyl-ACP => CO2 + ACP + 13-methyl-3-oxo-tetra-decanoyl-ACP  (cytosol)
   Genes: 1122148_._5_._peg_._240 and 1122148_._5_._peg_._244

91. 13-methyl-3-oxo-tetra-decanoyl-ACP:NADP+ oxidoreductase, EC 1.1.1.0
   NADPH + H+ + 13-methyl-3-oxo-tetra-decanoyl-ACP => NADP + 13-methyl-3-hydroxy-tetra-decanoyl-ACP  (cytosol)

92. 13-methyl-3-hydroxy-tetra-decanoyl-ACP hydro-lyase, EC 4.2.1.0
   13-methyl-3-hydroxy-tetra-decanoyl-ACP => H2O + 13-methyl-trans-tetra-dec-2-enoyl-ACP  (cytosol)

93. 13-methyl-trans-tetra-dec-2-enoyl-ACP:NAD+ oxidoreductase (A-specific), EC 1.3.1.0
   NADH + H+ + 13-methyl-trans-tetra-dec-2-enoyl-ACP => NAD + 13-methyl-tetra-decanoyl-ACP  (cytosol)
   Genes: 1122148_._5_._peg_._234

94. 13-methyl-tetra-decanoyl-ACP:malonyl-[acyl-carrier-protein] C-acyltransferase (decarboxylating), EC 2.3.1.0
   Malonyl-acyl-carrierprotein- + 13-methyl-tetra-decanoyl-ACP => CO2 + ACP + 15-methyl-3-oxo-hexa-decanoyl-ACP  (cytosol)
   Genes: 1122148_._5_._peg_._240 and 1122148_._5_._peg_._244

95. 15-methyl-3-oxo-hexa-decanoyl-ACP:NADP+ oxidoreductase, EC 1.1.1.0
   NADPH + H+ + 15-methyl-3-oxo-hexa-decanoyl-ACP => NADP + 15-methyl-3-hydroxy-hexa-decanoyl-ACP  (cytosol)

96. 15-methyl-3-hydroxy-hexa-decanoyl-ACP hydro-lyase, EC 4.2.1.0
   15-methyl-3-hydroxy-hexa-decanoyl-ACP => H2O + 15-methyl-trans-hexa-dec-2-enoyl-ACP  (cytosol)

97. 15-methyl-trans-hexa-dec-2-enoyl-ACP:NAD+ oxidoreductase (A-specific), EC 1.3.1.0
   NADH + H+ + 15-methyl-trans-hexa-dec-2-enoyl-ACP => NAD + 15-methyl-hexa-decanoyl-ACP  (cytosol)
   Genes: 1122148_._5_._peg_._234

98. 4-methyl-3-oxo-hexanoyl-ACP:NADP+ oxidoreductase, EC 1.1.1.0
   NADPH + H+ + 4-methyl-3-oxo-hexanoyl-ACP => NADP + 4-methyl-3-hydroxy-hexanoyl-ACP  (cytosol)

99. 4-methyl-3-hydroxy-hexanoyl-ACP hydro-lyase, EC 4.2.1.0
   4-methyl-3-hydroxy-hexanoyl-ACP => H2O + 4-methyl-trans-hex-2-enoyl-ACP  (cytosol)

100. 4-methyl-trans-hex-2-enoyl-ACP:NAD+ oxidoreductase (A-specific), EC 1.3.1.0
   NADH + H+ + 4-methyl-trans-hex-2-enoyl-ACP => NAD + 4-methyl-hexanoyl-ACP  (cytosol)
   Genes: 1122148_._5_._peg_._234

101. 4-methyl-hexanoyl-ACP:malonyl-[acyl-carrier-protein] C-acyltransferase (decarboxylating), EC 2.3.1.0
   Malonyl-acyl-carrierprotein- + 4-methyl-hexanoyl-ACP => CO2 + ACP + 6-methyl-3-oxo-octanoyl-ACP  (cytosol)
   Genes: 1122148_._5_._peg_._240 and 1122148_._5_._peg_._244

102. 6-methyl-3-oxo-octanoyl-ACP:NADP+ oxidoreductase, EC 1.1.1.0
   NADPH + H+ + 6-methyl-3-oxo-octanoyl-ACP => NADP + 6-methyl-3-hydroxy-octanoyl-ACP  (cytosol)

103. 6-methyl-3-hydroxy-octanoyl-ACP hydro-lyase, EC 4.2.1.0
   6-methyl-3-hydroxy-octanoyl-ACP => H2O + 6-methyl-trans-oct-2-enoyl-ACP  (cytosol)

104. 6-methyl-trans-oct-2-enoyl-ACP:NAD+ oxidoreductase (A-specific), EC 1.3.1.0
   NADH + H+ + 6-methyl-trans-oct-2-enoyl-ACP => NAD + 6-methyl-octanoyl-ACP  (cytosol)
   Genes: 1122148_._5_._peg_._234

105. 6-methyl-octanoyl-ACP:malonyl-[acyl-carrier-protein] C-acyltransferase (decarboxylating), EC 2.3.1.0
   Malonyl-acyl-carrierprotein- + 6-methyl-octanoyl-ACP => CO2 + ACP + 8-methyl-3-oxo-decanoyl-ACP  (cytosol)
   Genes: 1122148_._5_._peg_._240 and 1122148_._5_._peg_._244

106. 8-methyl-3-oxo-decanoyl-ACP:NADP+ oxidoreductase, EC 1.1.1.0
   NADPH + H+ + 8-methyl-3-oxo-decanoyl-ACP => NADP + 8-methyl-3-hydroxy-decanoyl-ACP  (cytosol)

107. 8-methyl-3-hydroxy-decanoyl-ACP hydro-lyase, EC 4.2.1.0
   8-methyl-3-hydroxy-decanoyl-ACP => H2O + 8-methyl-trans-dec-2-enoyl-ACP  (cytosol)

108. 8-methyl-trans-dec-2-enoyl-ACP:NAD+ oxidoreductase (A-specific), EC 1.3.1.0
   NADH + H+ + 8-methyl-trans-dec-2-enoyl-ACP => NAD + 8-methyl-decanoyl-ACP  (cytosol)
   Genes: 1122148_._5_._peg_._234

109. 8-methyl-decanoyl-ACP:malonyl-[acyl-carrier-protein] C-acyltransferase (decarboxylating), EC 2.3.1.0
   Malonyl-acyl-carrierprotein- + 8-methyl-decanoyl-ACP => CO2 + ACP + 10-methyl-3-oxo-dodecanoyl-ACP  (cytosol)
   Genes: 1122148_._5_._peg_._240 and 1122148_._5_._peg_._244

110. 10-methyl-3-oxo-dodecanoyl-ACP:NADP+ oxidoreductase, EC 1.1.1.0
   NADPH + H+ + 10-methyl-3-oxo-dodecanoyl-ACP => NADP + 10-methyl-3-hydroxy-dodecanoyl-ACP  (cytosol)

111. 10-methyl-3-hydroxy-dodecanoyl-ACP hydro-lyase, EC 4.2.1.0
   10-methyl-3-hydroxy-dodecanoyl-ACP => H2O + 10-methyl-trans-dodec-2-enoyl-ACP  (cytosol)

112. 10-methyl-trans-dodec-2-enoyl-ACP:NAD+ oxidoreductase (A-specific), EC 1.3.1.0
   NADH + H+ + 10-methyl-trans-dodec-2-enoyl-ACP => NAD + 10-methyl-dodecanoyl-ACP  (cytosol)
   Genes: 1122148_._5_._peg_._234

113. 10-methyl-dodecanoyl-ACP:malonyl-[acyl-carrier-protein] C-acyltransferase (decarboxylating), EC 2.3.1.0
   Malonyl-acyl-carrierprotein- + 10-methyl-dodecanoyl-ACP => CO2 + ACP + 12-methyl-3-oxo-tetra-decanoyl-ACP  (cytosol)
   Genes: 1122148_._5_._peg_._240 and 1122148_._5_._peg_._244

114. 12-methyl-3-oxo-tetra-decanoyl-ACP:NADP+ oxidoreductase, EC 1.1.1.0
   NADPH + H+ + 12-methyl-3-oxo-tetra-decanoyl-ACP => NADP + 12-methyl-3-hydroxy-tetra-decanoyl-ACP  (cytosol)

115. 12-methyl-3-hydroxy-tetra-decanoyl-ACP hydro-lyase, EC 4.2.1.0
   12-methyl-3-hydroxy-tetra-decanoyl-ACP => H2O + 12-methyl-trans-tetra-dec-2-enoyl-ACP  (cytosol)

116. 12-methyl-trans-tetra-dec-2-enoyl-ACP:NAD+ oxidoreductase (A-specific), EC 1.3.1.0
   NADH + H+ + 12-methyl-trans-tetra-dec-2-enoyl-ACP => NAD + 12-methyl-tetra-decanoyl-ACP  (cytosol)
   Genes: 1122148_._5_._peg_._234

117. 12-methyl-tetra-decanoyl-ACP:malonyl-[acyl-carrier-protein] C-acyltransferase (decarboxylating), EC 2.3.1.0
   Malonyl-acyl-carrierprotein- + 12-methyl-tetra-decanoyl-ACP => CO2 + ACP + 14-methyl-3-oxo-hexa-decanoyl-ACP  (cytosol)
   Genes: 1122148_._5_._peg_._240 and 1122148_._5_._peg_._244

118. 14-methyl-3-oxo-hexa-decanoyl-ACP:NADP+ oxidoreductase, EC 1.1.1.0
   NADPH + H+ + 14-methyl-3-oxo-hexa-decanoyl-ACP => NADP + 14-methyl-3-hydroxy-hexa-decanoyl-ACP  (cytosol)

119. 14-methyl-3-hydroxy-hexa-decanoyl-ACP hydro-lyase, EC 4.2.1.0
   14-methyl-3-hydroxy-hexa-decanoyl-ACP => H2O + 14-methyl-trans-hexa-dec-2-enoyl-ACP  (cytosol)